One subsystem of Path2Models BMID000000140936, a genome-scale metabolic model of Leptospira borgpetersenii serovar Hardjo-bovis (strain L550): 14 reactions and 11 genes.
The model assigns no subsystems; reactions are grouped by the KEGG pathway of their KEGG reaction, so a group may be only a fragment of its pathway. Arrows are two-way because the pipeline did not curate directions.

reaction | equation | compartment | EC | gene rule | PMID
D-fructose-1,6-bisphosphate D-glyceraldehyde-3-phosphate-lyase (glycerone-phosphate-forming) | D-fructofuranose 1,6-bisphosphate(4-) <=> D-glyceraldehyde 3-phosphate + glycerone phosphate | intracellular | 4.1.2.13 | LBL_1147 | -
D-glyceraldehyde-3-phosphate aldose-ketose-isomerase | glycerone phosphate <=> D-glyceraldehyde 3-phosphate | intracellular | 5.3.1.1 | LBL_1269 | -
D-Fructose 1-phosphate D-glyceraldehyde-3-phosphate-lyase | D-glyceraldehyde + glycerone phosphate <=> D-fructofuranose 1-phosphate(2-) | intracellular | 4.1.2.13 | LBL_1147 | -
Protein-N(pai)-phosphohistidine:sugar N(pai)-phosphotransferase | 2 H(+) + Protein histidine + D-fructofuranose 1-phosphate(2-) <=> beta-D-fructofuranose + Protein N(pi)-phospho-L-histidine | intracellular | 2.7.1.69 | LBL_0774 | -
ATP:D-fructose 1-phosphotransferase | H(+) + ADP + D-fructofuranose 1-phosphate(2-) <=> beta-D-fructofuranose + ATP | intracellular | 2.7.1.3 | LBL_0774 | -
ATP:D-fructose-6-phosphate 1-phosphotransferase | H(+) + D-fructofuranose 1,6-bisphosphate(4-) + ADP <=> ATP + beta-D-fructofuranose 6-phosphate(2-) | intracellular | 2.7.1.11 | LBL_4110 or LBL_1595 | -
D-Fructose-1,6-bisphosphate 1-phosphohydrolase | H2O + D-fructofuranose 1,6-bisphosphate(4-) <=> beta-D-fructofuranose 6-phosphate(2-) + phosphate | intracellular | 3.1.3.11 | LBL_1595 or LBL_4110 | -
D-mannose-6-phosphate aldose-ketose-isomerase | beta-D-fructofuranose 6-phosphate(2-) <=> D-mannopyranose 6-phosphate(2-) | intracellular | 5.3.1.8 | LBL_2429 | -
D-mannose 6-phosphate 1,6-phosphomutase | alpha-D-mannose 1-phosphate(2-) <=> D-mannopyranose 6-phosphate(2-) | intracellular | 5.4.2.8 | LBL_1423 or LBL_2710 | -
diphosphate:D-fructose-6-phosphate 1-phosphotransferase | H(+) + D-fructofuranose 1,6-bisphosphate(4-) + phosphate <=> diphosphate(3-) + beta-D-fructofuranose 6-phosphate(2-) | intracellular | 2.7.1.90 | LBL_1595 or LBL_4110 | -
GTP:alpha-D-mannose-1-phosphate guanylyltransferase | H(+) + GTP + alpha-D-mannose 1-phosphate(2-) <=> diphosphate(3-) + GDP-alpha-D-mannose | intracellular | 2.7.7.13 | LBL_1919 | -
GDP-mannose 4,6-hydro-lyase (GDP-4-dehydro-6-deoxy-D-mannose-forming) | H2O + GDP-4-dehydro-6-deoxy-alpha-D-mannose(2-) <=> GDP-alpha-D-mannose | intracellular | 4.2.1.47 | LBL_2667 | -
GDP:D-mannose-1-phosphate guanylyltransferase | H(+) + GDP-alpha-D-mannose + phosphate <=> H(+) + GDP(2-) + alpha-D-mannose 1-phosphate(2-) | intracellular | 2.7.7.22 | LBL_1919 | -
GDP-L-fucose:NADP+ 4-oxidoreductase (3,5-epimerizing) | H(+) + GDP-4-dehydro-6-deoxy-alpha-D-mannose(2-) + NADPH <=> GDP-beta-L-fucose(2-) + NADP(+) | intracellular | 1.1.1.271 | LBL_1165 | -

Subsystem: Fructose and mannose metabolism